Path2Models BMID000000141117: Penicillin and cephalosporin biosynthesis
Organism: Xanthomonas campestris pv. campestris (strain B100)
3 reactions and 6 genes.
The model assigns no subsystems; reactions are grouped by the KEGG pathway of their KEGG reaction, so a group may be only a fragment of its pathway. Arrows are two-way because the pipeline did not curate directions.

1. Penicillin amidohydrolase, EC 3.5.1.11
   H2O + penicillin <=> 6-aminopenicillanic acid zwitterion + fatty acid anion  (intracellular)
   Genes: xccb100_2905 or MetaCyc_GHW4_2967_MONOMER

2. Penicillin hydrolase, EC 3.5.2.6
   H2O + penicillin <=> penicilloic acid  (intracellular)
   Genes: xccb100_1156 or xccb100_1281

3. R04147, EC 5.1.1.17
   isopenicillin N(1-) <=> penicillin N(1-)  (intracellular)
   Genes: xccb100_3093 or MetaCyc_GHW4_3157_MONOMER

Genes: xccb100_2905, MetaCyc_GHW4_2967_MONOMER, xccb100_1156, xccb100_1281, xccb100_3093, MetaCyc_GHW4_3157_MONOMER